AGORA2 Salmonella enterica subsp enterica serovar Enteritidis str 53 407: Vitamin B2 metabolism
Organism: Salmonella enterica subsp enterica serovar Enteritidis str 53 407
15 reactions and 17 genes.

- D-ribulose 5-phosphate(2-) => 3,4-dihydroxy-2-butanone 4-phosphate + Formate + H+ in the cytosol. 3,4-Dihydroxy-2-butanone-4-phosphate synthase (EC 4.1.99.12), encoded by 1116477.3.4627_6.peg. MetaNetX MNXR26412.
- 4-(1-D-Ribitylamino)-5-aminouracil + 3,4-dihydroxy-2-butanone 4-phosphate => 6,7-Dimethyl-8-(1-D-ribityl)lumazine + 2 H2O + phosphate in the cytosol. riboflavin synthase (EC 2.5.1.9), encoded by 1116477.3.3723_8.peg. MetaNetX MNXR82301.
- 2 6,7-Dimethyl-8-(1-D-ribityl)lumazine => 4-(1-D-Ribitylamino)-5-aminouracil + Riboflavin in the cytosol. riboflavin synthase (EC 2.5.1.9), encoded by 1116477.3.1350_10.peg. MetaNetX MNXR84099.
- CTP + Riboflavin <=> CDP + FMN + H+ in the cytosol. CTP:riboflavin 5-phosphotransferase, encoded by WP_000706464.1.
- FMN + H2O => phosphate + Riboflavin in the cytosol. Acid Phosphatase (FMN) (EC 3.1.3.2), encoded by WP_000217902.1 or WP_000985570.1. MetaNetX MNXR68280.
- ATP + Riboflavin => ADP + FMN + H+ in the cytosol. Riboflavin Kinase (EC 2.7.1.26), encoded by 1116477.3.3023_19_17.peg. KEGG R00549; MetaNetX MNXR103429.
- ATP + FMN + H+ => FAD + Diphosphate in the cytosol. FMN Adenylyltransferase (EC 2.7.7.2), encoded by 1116477.3.3023_19_17.peg. Rhea 17240; KEGG R00161; MetaNetX MNXR95501.
- 2,5-Diamino-6-(ribosylamino)-4-(3H)-pyrimidinone 5-phosphate + H2O + H+ => 5-Amino-6-(5-phosphoribosylamino)uracil + Ammonium in the cytosol. diaminohydroxyphosphoribosylaminopryrimidine deaminase (25drapp) (EC 3.5.4.26), encoded by 1116477.3.3724_2_5.peg.
- 5-Amino-6-(5-phosphoribosylamino)uracil + H+ + NADPH => 5-Amino-6-(5-phosphoribitylamino)uracil + NADP+ in the cytosol. 5-amino-6-(5-phosphoribosylamino)uracil reductase (EC 1.1.1.193), encoded by 1116477.3.3724_2_5.peg. MetaNetX MNXR745.
- 5-Amino-6-(5-phosphoribitylamino)uracil + H2O => 4-(1-D-Ribitylamino)-5-aminouracil + phosphate in the cytosol. pyrimidine phosphatase (EC 3.1.3.-), no gene assigned. MetaNetX MNXR4352.
- 4 Fe2+ + 4 H+ + O2 => 4 Fe3+ + 2 H2O in the cytosol. Ferroxidase (EC 1.16.3.1), encoded by SEEE3407_RS40080. MetaNetX MNXR2250.
- GTP + 3 H2O => 2,5-Diamino-6-hydroxy-4-(5-phosphoribosylamino)-pyrimidine + Formate + 2 H+ + Diphosphate in the cytosol. GTP cyclohydrolase II (EC 3.5.4.25), encoded by 1116477.3.2358.peg. MetaNetX MNXR2835.
- 2,5-Diamino-6-hydroxy-4-(5-phosphoribosylamino)-pyrimidine + H2O + H+ => 5-Amino-6-(5-phosphoribosylamino)uracil + Ammonium in the cytosol. diaminohydroxyphosphoribosylaminopyrimidine deaminase (EC 3.5.4.26), encoded by SEEE3407_RS41265 and SEEE3407_RS41265. MetaNetX MNXR82287.
- ATP + GTP => AMP + Guanosine 3-diphosphate 5-triphosphate + H+ in the cytosol. GTP diphosphokinase (EC 2.7.6.5), encoded by SEEE3407_RS44300 or SEEE3407_RS43160. MetaNetX MNXR69192.
- H2O + NMN => phosphate + N-Ribosylnicotinamide in the cytosol. 5-Nucleotidase (dTMP) (EC 3.1.3.35, 3.1.3.5, 3.1.3.89), encoded by (SEEE3407_RS38010 or SEEE3407_RS40885 or SEEE3407_RS26500) or SEEE3407_RS28800. MetaNetX MNXR15016.

Genes: WP_000217902.1, WP_000985570.1, 1116477.3.3724_2_5.peg, 1116477.3.4627_6.peg, SEEE3407_RS41265, SEEE3407_RS40080, 1116477.3.3023_19_17.peg, 1116477.3.2358.peg, SEEE3407_RS44300, SEEE3407_RS43160, SEEE3407_RS38010, SEEE3407_RS40885, SEEE3407_RS26500, SEEE3407_RS28800, WP_000706464.1, 1116477.3.3723_8.peg, 1116477.3.1350_10.peg